Ascorbate and aldarate metabolism in Enterococcus faecalis
Subsystem of 657310.3 (emmamglass/PATHGENN), a genome-scale metabolic model of Enterococcus faecalis. It holds 4 reactions and 15 genes.
The model file names no subsystems; reactions are grouped by the subsystem or pathway that their identifiers have in BiGG, VMH, KEGG or MetaCyc, so a group may be only a fragment of its pathway.
Gene identifiers with a prefix, such as ess:ATZ33_10360, appear to be sequence matches in KEGG and can belong to other species.

1. rxn07486, EC 2.7.1.69
   L-Ascorbate + Protein N-pros-phosphohistidine ⇌ L-Ascorbate 6-phosphate + Protein histidine  (cytosol)
   Genes: ess:ATZ33_10360 or spyh:L897_08345 or vpn:A21D_03954 or efa:EF2965 or efi:OG1RF_10904 or dpm:FNV33_02195 or ene:ENT_27110 or blh:BaLi_c05120 or efa:EF1127 or efa:EF1128 or bcir:C2I06_15950

2. L-ascorbate 6-phosphate lactonase, EC 3.1.1.-
   H2O + L-Ascorbate 6-phosphate ⇌ 3-keto-L-gulonate-6-phosphate  (cytosol)
   Genes: efa:EF1125 or pbor:BSF38_01738

3. L-Gulono-1,4-lactone lactonohydrolase, EC 3.1.1.17, 3.1.1.25
   L-Gulonolactone + H2O ⇌ Gulonate + H+  (cytosol)
   Genes: gim:F1728_26430

4. D-Glucuronolactone:NAD+ oxidoreductase, EC 1.2.1.3
   Glucurone + 2 H2O + NAD ⇌ D-Glucarate + NADH + 3 H+  (cytosol)
   Genes: ene:ENT_03190

Genes: ess:ATZ33_10360, spyh:L897_08345, vpn:A21D_03954, efa:EF2965, efi:OG1RF_10904, dpm:FNV33_02195, ene:ENT_27110, blh:BaLi_c05120, efa:EF1127, efa:EF1128, bcir:C2I06_15950, gim:F1728_26430, efa:EF1125, pbor:BSF38_01738, ene:ENT_03190